A KEGG organism pathway
Organism: Cutibacterium acnes subsp. defendens ATCC 11828 (Prokaryotes > Bacteria > Actinomycetota > Cutibacterium)
The steps and any description are KEGG's general ones. This genome's genes are matched to them by orthology.
Only part of this genome's gene assignments is listed here.

Genes
* TIIST44_00800: sialidase precursor [K01186; EC 3.2.1.18]
* TIIST44_11035: sialidase A precursor [K01186; EC 3.2.1.18]
* TIIST44_11040: sialidase B [K01186; EC 3.2.1.18]
* TIIST44_01320: beta-galactosidase [K01190; EC 3.2.1.23]
* TIIST44_00280: alpha-mannosidase [K01191; EC 3.2.1.24]
* TIIST44_04935: glycosyl hydrolase family 38 N-terminal domain protein [K01191; EC 3.2.1.24]
* TIIST44_09455: glycoside hydrolase, family 2 [K01192; EC 3.2.1.25]
* TIIST44_01915: beta-galactosidase fused to beta-N-acetylhexosaminidase [K12373; EC 3.2.1.52]
* TIIST44_04955: glycosyl hydrolase family 20, catalytic domain protein [K12373; EC 3.2.1.52]
* TIIST44_05070: hypothetical protein [K15923; EC 3.2.1.51]

This pathway is Other glycan degradation - Cutibacterium acnes subsp. defendens ATCC 11828.
KEGG pathway pad00511
Class: Metabolism > Glycan biosynthesis and metabolism
